Thiamine metabolism in Taylorella equigenitalis ATCC 35865
Subsystem of KBase model GCF_000276685.1, a genome-scale metabolic model of Taylorella equigenitalis ATCC 35865. It holds 6 reactions and 5 genes.
The model file names no subsystems; reactions are grouped by the subsystem or pathway that their identifiers have in BiGG, VMH, KEGG or MetaCyc, so a group may be only a fragment of its pathway.

1. ATP:4-amino-5-hydroxymethyl-2-methylpyrimidine 5-phosphotransferase, EC 2.7.1.49
   ATP + Toxopyrimidine ⇌ ADP + H+ + 4-Amino-5-phosphomethyl-2-methylpyrimidine  (cytosol)
   Genes: KUI_RS01305
   KEGG R03471

2. ATP:4-amino-2-methyl-5-phosphomethylpyrimidine phosphotransferase, EC 2.7.4.7
   ATP + H+ + 4-Amino-5-phosphomethyl-2-methylpyrimidine ⇌ ADP + 4-Amino-2-methyl-5-diphosphomethylpyrimidine  (cytosol)
   Genes: KUI_RS01305
   KEGG R04509

3. 2-methyl-4-amino-5-hydroxymethylpyrimidine-diphosphate:4-methyl-5-(2-phosphoethyl)-thiazole 2-methyl-4-aminopyridine-5-methenyltransferase, EC 2.5.1.3
   4-Methyl-5--2-phosphoethyl-thiazole + 4-Amino-2-methyl-5-diphosphomethylpyrimidine ⇌ PPi + Thiamine phosphate  (cytosol)
   Genes: KUI_RS07010
   KEGG R03223

4. ATP:thiamin-phosphate phosphotransferase, EC 2.7.4.16
   ATP + H+ + Thiamine phosphate ⇌ ADP + TPP  (cytosol)
   Genes: KUI_RS01820
   KEGG R00617

5. glycine oxidase, EC 1.4.3.19
   Glycine → 3 H+ + Iminoglycine  (cytosol)
   Genes: KUI_RS06365
   KEGG R07463

6. 1-Deoxy-D-xylulose-5-phosphate pyruvate-lyase (carboxylating), EC 2.2.1.7
   Pyruvate + H+ + Glyceraldehyde3-phosphate → CO2 + 1-deoxy-D-xylulose5-phosphate  (cytosol)
   Genes: KUI_RS05370
   KEGG R05636